1916232.0 (lanl/friendlyNets): Lysine biosynthesis
Organism: Candidatus Gastranaerophilales bacterium HUM_20
13 reactions and 7 genes.
The model file names no subsystems; reactions are grouped by the subsystem or pathway that their identifiers have in BiGG, VMH, KEGG or MetaCyc, so a group may be only a fragment of its pathway.

reaction | equation | compartment | EC | gene rule | PMID
L-aspartate-4-semialdehyde hydro-lyase [adding pyruvate and cyclizing; (2S,4S)-4-hydroxy-2,3,4,5-tetrahydrodipicolinate-forming] | Pyruvate + L-Aspartate4-semialdehyde <=> (2S,4S)-4-Hydroxy-2,3,4,5-tetrahydrodipicolinate + H2O + H+ | cytosol | 4.3.3.7 | DAB23779.1 | -
2,3,4,5-tetrahydrodipicolinate:NADP+ 4-oxidoreductase | H2O + NADP + tetrahydrodipicolinate <=> NADPH + H+ + (2S,4S)-4-Hydroxy-2,3,4,5-tetrahydrodipicolinate | cytosol | - | DAB22026.1 | -
2,3,4,5-tetrahydrodipicolinate:NAD+ 4-oxidoreductase | H2O + NAD + tetrahydrodipicolinate <=> NADH + H+ + (2S,4S)-4-Hydroxy-2,3,4,5-tetrahydrodipicolinate | cytosol | 1.17.1.8 | DAB22026.1 | -
rxn03012 | L-2-Amino-6-oxopimelate => H2O + H+ + tetrahydrodipicolinate | cytosol | 3.5.99.- | - | -
2,3,4,5-Tetrahydrodipicolinate:NADP+ oxidoreductase | NADP + tetrahydrodipicolinate <=> NADPH + H+ + Dihydrodipicolinate | cytosol | 1.3.1.26 | DAB22026.1 | -
Acetyl-CoA:L-2,3,4,5-tetrahydrodipicolinate N2-acetyltransferase | H2O + Acetyl-CoA + tetrahydrodipicolinate => CoA + L-2-Acetamido-6-oxopimelate | cytosol | 2.3.1.89 | - | -
Acetyl-L,L-diaminopimelate aminotransferase | L-2-Acetamido-6-oxopimelate + L-Glutamate => N-acetyl-LL-2,6-diaminopimelate + 2-Oxoglutarate | cytosol | 2.6.1.- | - | -
LL-2,6-diaminoheptanedioate:2-oxoglutarate aminotransferase | 2-Oxoglutarate + LL-2,6-Diaminopimelate => tetrahydrodipicolinate + H2O + L-Glutamate + H+ | cytosol | 2.6.1.83 | DAB20430.1 | -
N6-Acetyl-LL-2,6-diaminoheptanedioate amidohydrolase | H2O + N-acetyl-LL-2,6-diaminopimelate => Acetate + LL-2,6-Diaminopimelate | cytosol | 3.5.1.47 | - | -
LL-2,6-Diaminoheptanedioate 2-epimerase | LL-2,6-Diaminopimelate <=> meso-2,6-Diaminopimelate | cytosol | 5.1.1.7 | DAB19910.1 | -
UDP-N-acetylmuramoyl-L-alanyl-D-glutamate:(L)-meso-2,6-diaminoheptanedioate gamma-ligase (ADP-forming) | UDP-N-acetylmuramoyl-L-alanyl-D-glutamate + ATP + meso-2,6-Diaminopimelate => ADP + Phosphate + H+ + UDP-N-acetylmuramoyl-L-alanyl-D-gamma-glutamyl-meso-2-6-diaminopimelate | cytosol | 6.3.2.13 | DAB24300.1 | -
UDP-N-acetylmuramoyl-L-alanyl-D-glutamyl-meso-2,6-diaminoheptanedioate:D-alanyl-D-alanine ligase(ADP-forming) | ATP + Ala-Ala + UDP-N-acetylmuramoyl-L-alanyl-D-gamma-glutamyl-meso-2-6-diaminopimelate => ADP + Phosphate + H+ + UDP-N-acetylmuramoyl-L-alanyl-D-glutamyl-6-carboxy-L-lysyl-D-alanyl- D-alanine | cytosol | 6.3.2.10, 6.3.2.15 | DAB20306.1 | -
meso-2,6-diaminoheptanedioate carboxy-lyase (L-lysine-forming) | H+ + meso-2,6-Diaminopimelate => CO2 + L-Lysine | cytosol | 4.1.1.20 | DAB22448.1 | -